One subsystem of Gut microbiome atlas model msp_0307, a genome-scale metabolic model of Dorea longicatena 1 (metagenomic species pangenome msp_0307): 10 reactions.
The model file names no subsystems; reactions are grouped by the subsystem or pathway that their identifiers have in BiGG, VMH, KEGG or MetaCyc, so a group may be only a fragment of its pathway.

1. 1-(5-Phospho-D-ribosyl)-ATP:pyrophosphate phosphoribosyl-transferase, EC 2.4.2.17
   ATP + PRPP → PPi + Phosphoribosyl-ATP  (cytosol)

2. Phosphoribosyl-ATP pyrophosphohydrolase, EC 3.6.1.31
   H2O + Phosphoribosyl-ATP → PPi + Phosphoribosyl-AMP  (cytosol)

3. 1-(5-phospho-D-ribosyl)-AMP 1,6-hydrolase, EC 3.5.4.19
   H2O + Phosphoribosyl-AMP ⇌ phosphoribosylformiminoaicar-phosphate  (cytosol)

4. N-(5'-Phospho-D-ribosylformimino)-5-amino-1-, EC 5.3.1.16
   phosphoribosylformiminoaicar-phosphate ⇌ phosphoribulosylformimino-AICAR-phosphate  (cytosol)

5. Imidazole-glycerol-3-phosphate synthase, EC 2.4.2.-, 4.1.3.-, 4.3.2.10
   L-Glutamine + phosphoribulosylformimino-AICAR-phosphate → L-Glutamate + H+ + D-erythro-imidazol-glycerol-phosphate + AICAR  (cytosol)

6. 5-Formiminotetrahydrofolate:L-glutamate N-formiminotransferase, EC 2.1.2.5
   L-Glutamate + 5-Formiminotetrahydrofolate ⇌ Tetrahydrofolate + N-Formimino-L-glutamate  (cytosol)

7. 5-Amino-2-oxopentanoate:2-oxoglutarate aminotransferase, EC 2.6.1.9
   2-Oxoglutarate + L-histidinol-phosphate ⇌ L-Glutamate + imidazole acetol-phosphate  (cytosol)

8. D-erythro-1-(Imidazol-4-yl)glycerol 3-phosphate hydro-lyase, EC 4.2.1.19
   D-erythro-imidazol-glycerol-phosphate → H2O + imidazole acetol-phosphate  (cytosol)

9. L-Histidinol-phosphate phosphohydrolase, EC 3.1.3.15
   H2O + L-histidinol-phosphate → Phosphate + H+ + L-Histidinol  (cytosol)

10. Imidazole acetaldehyde:NAD+ oxidoreductase, EC 1.2.1.3
   H2O + NAD + Imidazole acetaldehyde → NADH + 2 H+ + 4-Imidazoleacetate  (cytosol)

Subsystem: Histidine metabolism